Phenylalanine metabolism in Escherichia coli KTE79
Subsystem of AGORA2 Escherichia coli KTE79, a genome-scale metabolic model of Escherichia coli KTE79, version 2.01. It holds 33 reactions and 39 genes.

- 3-hydroxycinnamic acid + H+ + NADH + O2 → 2,3-dihydroxicinnamic acid + H2O + NAD+ in the cytosol. 3-hydroxycinnamate hydroxylase (EC 1.14.13.-), encoded by A1UU_RS10815.
- 2,3-dihydroxicinnamic acid + O2 → H+ + 2-hydroxy-6-ketononatrienedioate in the cytosol. 2,3-dihydroxycinnamate 1,2-dioxygenase (EC 1.13.11.16), encoded by A1UU_RS10810.
- H2O + 2-hydroxy-6-ketononatrienedioate → Fumarate + H+ + 2-Oxopent-4-enoate in the cytosol. 2-hydroxy-6-ketononotrienedioate hydrolase (EC 3.7.1.14), encoded by A1UU_RS10805.
- H2O + 2-Oxopent-4-enoate → 4-Hydroxy-2-oxopentanoate in the cytosol. 2-oxopent-4-enoate hydratase (EC 4.2.1.80), encoded by WP_001577820.1 or A1UU_RS10800.
- 4-Hydroxy-2-oxopentanoate → Acetaldehyde + Pyruvate in the cytosol. 4-hydroxy-2-oxopentanoate aldolase (EC 4.1.3.39), encoded by (A1UU_RS10790 or WP_001013499.1) or (WP_001013499.1 or A1UU_RS10790).
- 3-(3-hydroxy-phenyl)propionate + H+ + NADH + O2 → 3-(2,3-Dihydroxyphenyl)propanoate + H2O + NAD+ in the cytosol. 3-(3-hydroxy-phenyl)propionate hydroxylase (EC 1.14.13.-), encoded by A1UU_RS10815.
- 3-(2,3-Dihydroxyphenyl)propanoate + O2 → H+ + 2-Hydroxy-6-oxonona-2,4-diene-1,9-dioate in the cytosol. 2,3-dihydroxypheylpropionate 1,2-dioxygenase (EC 1.13.11.16), encoded by A1UU_RS10810.
- H2O + 2-Hydroxy-6-oxonona-2,4-diene-1,9-dioate → H+ + 2-Oxopent-4-enoate + Succinate in the cytosol. 2-hydroxy-6-ketonona-2,4-dienedioic acid hydrolase (EC 3.7.1.-), encoded by A1UU_RS10805.
- trans-Cinnamate + H+ + NADH + O2 → cis-3-(3-carboxyethenyl)-3,5-cyclohexadiene-1,2-diol + NAD+ in the cytosol. Cinnamate dioxygenase (EC 1.14.12.19, 1.14.12.-), encoded by A1UU_RS00285 or A1UU_RS00280.
- cis-3-(3-carboxyethenyl)-3,5-cyclohexadiene-1,2-diol + NAD+ → 2,3-dihydroxicinnamic acid + H+ + NADH in the cytosol. 2,3-dihydroxycinnamate dehydrogenase (EC 1.3.1.87), encoded by A1UU_RS00270.
- D-Erythrose 4-phosphate + H2O + Phosphoenolpyruvate → 2-Dehydro-3-deoxy-D-arabino-heptonate 7-phosphate + phosphate in the cytosol. 3-deoxy-D-arabino-heptulosonate 7-phosphate synthetase (EC 4.1.2.15), encoded by unknown genes and (A1UU_RS04410 or A1UU_RS21975 or A1UU_RS09010).
- 2-Dehydro-3-deoxy-D-arabino-heptonate 7-phosphate → 3-Dehydroquinate + phosphate in the cytosol. 3-dehydroquinate synthase (EC 4.2.3.4), encoded by A1UU_RS18070 or WP_000439850.1.
- 3-Dehydroquinate → 3-Dehydroshikimate + H2O in the cytosol. 3-dehydroquinate dehydratase, irreversible (EC 4.2.1.10), encoded by A1UU_RS04470.
- 3-Dehydroshikimate + H+ + NADPH ⇌ NADP+ + Shikimate in the cytosol. shikimate dehydrogenase (EC 1.1.1.25), encoded by A1UU_RS18515 or A1UU_RS04475 or WP_000383460.1.
- NAD+ + Shikimate ⇌ 3-Dehydroshikimate + H+ + NADH in the cytosol. shikimate:NAD+ 3-oxidoreductase, encoded by WP_000383460.1.
- ATP + Shikimate → ADP + H+ + Shikimate 5-phosphate in the cytosol. shikimate kinase (EC 2.7.1.71), encoded by 1182686.3.830_1.peg.
- Phosphoenolpyruvate + Shikimate 5-phosphate ⇌ 5-O-(1-Carboxyvinyl)-3-phosphoshikimate + phosphate in the cytosol. 3-phosphoshikimate 1-carboxyvinyltransferase (EC 2.5.1.19), encoded by 1182686.3.2900.peg.
- 5-O-(1-Carboxyvinyl)-3-phosphoshikimate → chorismate + phosphate in the cytosol. chorismate synthase (EC 4.2.3.5), encoded by 1182686.3.4380_9.peg.
- chorismate → Prephenate in the cytosol. chorismate mutase (EC 5.4.99.5), encoded by 1182686.3.6_10_13.peg or 1182686.3.7_10_23.peg.
- L-Arogenate + 2-Oxoglutarate ⇌ L-glutamate + Prephenate in the cytosol. L-arogenate aminotransferase, encoded by A1UU_RS19450 or WP_001309772.1.
- 2-Oxoglutarate + L-phenylalanine ⇌ L-glutamate + keto-phenylpyruvate in the cytosol. Phenylalanine Transaminase (EC 2.6.1.1, 2.6.1.42, 2.6.1.5, 2.6.1.57, 2.6.1.58, 2.6.1.9), encoded by 1182686.3.1569_16.peg or 1182686.3.1828_21.peg or 1182686.3.2920_21.peg or 1182686.3.3020_21.peg or 1182686.3.3458_21.peg or 1182686.3.4051_20.peg.
- L-Arogenate + Oxaloacetate ⇌ L-aspartate + Prephenate in the cytosol. L-arogenate:2-oxoglutarate aminotransferase (EC 2.6.1.57), encoded by 1182686.3.1569_16.peg or 1182686.3.1828_21.peg or 1182686.3.2920_21.peg or 1182686.3.3020_21.peg or 1182686.3.3458_21.peg or 1182686.3.4051_20.peg.
- H+ + Prephenate → CO2 + H2O + keto-phenylpyruvate in the cytosol. prephenate dehydratase (EC 4.2.1.51), encoded by 1182686.3.6_10_13.peg.
- NADP+ + Quinate ⇌ 3-Dehydroquinate + H+ + NADPH in the cytosol. L-quinate:NADP+ 3-oxidoreductase, encoded by WP_000383460.1.
- NAD+ + Quinate ⇌ 3-Dehydroquinate + H+ + NADH in the cytosol. Quinate:NAD+ 5-oxidoreductase, encoded by WP_000383460.1.
- H+ + Melilotate + NADH + O2 → 3-(2,3-Dihydroxyphenyl)propanoate + H2O + NAD+ in the cytosol. Melilotate 3-monooxygenase (EC 1.14.13.4), encoded by A1UU_RS10815.
- H+ + L-phenylalanine → CO2 + 2-phenylethanamine in the cytosol. L-Phenylalanine Carboxy-Lyase (EC 4.1.1.28, 4.1.1.53), encoded by WP_001005578.1 or A1UU_RS14955.
- H+ + NADH + O2 + Phenylpropanoate → cis-3-(3-carboxyethyl)-3,5-cyclohexadiene-1,2-diol + NAD+ in the cytosol. Phenylpropanoate Dioxygenase (EC 1.14.12.19), encoded by A1UU_RS00285 or A1UU_RS00280 or (A1UU_RS00265 and A1UU_RS00275).
- cis-3-(3-carboxyethyl)-3,5-cyclohexadiene-1,2-diol + NAD+ → 3-(2,3-Dihydroxyphenyl)propanoate + H+ + NADH in the cytosol. 2,3-dihydroxyphenylpropionate dehydrogenase (EC 1.3.1.87), encoded by A1UU_RS00270.
- H2O + NAD+ + phenylacetaldehyde → 2 H+ + NADH + phenylacetate in the cytosol. Phenylacetaldehyde:NAD+ Oxidoreductase Phenylalanine Metabolism Styrene Degradation (EC 1.2.1.5), encoded by A1UU_RS05915 or WP_001590117.1.
- ATP + CoA + phenylacetate → AMP + phenylacetyl-CoA(4-) + Diphosphate in the cytosol. Phenylacetate Coenzyme A Ligase (EC 6.2.1.30), encoded by A1UU_RS05850.
- H2O + O2 + phenylacetyl-CoA(4-) → cis-dihydrodiol derivative of phenylacetyl-CoA in the cytosol. predicted multicomponent oxygenase/reductase subunit for phenylacetic acid degradation (EC 1.14.13.149), no gene assigned.
- CoA + cis-dihydrodiol derivative of phenylacetyl-CoA + H2O → Acetyl-CoA + 3-hydroxyadipyl-CoA in the cytosol. Beta-ketoadipyl-CoA thiolase (EC 2.3.1.16), no gene assigned.

Genes: A1UU_RS10815, 1182686.3.6_10_13.peg, 1182686.3.7_10_23.peg, 1182686.3.4380_9.peg, A1UU_RS00285, A1UU_RS00280, A1UU_RS04410, A1UU_RS21975, A1UU_RS09010, A1UU_RS00270, A1UU_RS10810, A1UU_RS18070, WP_000439850.1, A1UU_RS04470, A1UU_RS10805, A1UU_RS10790, WP_001013499.1, A1UU_RS19450, WP_001309772.1, 1182686.3.1569_16.peg, 1182686.3.1828_21.peg, 1182686.3.2920_21.peg, 1182686.3.3020_21.peg, 1182686.3.3458_21.peg, 1182686.3.4051_20.peg, WP_001577820.1, A1UU_RS10800, A1UU_RS05850, WP_001005578.1, A1UU_RS14955, A1UU_RS00265, A1UU_RS00275, 1182686.3.2900.peg, WP_000383460.1, A1UU_RS18515, A1UU_RS04475, 1182686.3.830_1.peg, A1UU_RS05915, WP_001590117.1